Butanoate metabolism in Bacteroidales bacterium UBA4676
Subsystem of 1950585.0 (lanl/friendlyNets), a genome-scale metabolic model of Bacteroidales bacterium UBA4676. It holds 4 reactions and 7 genes.
The model file names no subsystems; reactions are grouped by the subsystem or pathway that their identifiers have in BiGG, VMH, KEGG or MetaCyc, so a group may be only a fragment of its pathway.

- Butyryl-CoA + Acetate <-> Butyrate + Acetyl-CoA in the cytosol. Butanoyl-CoA:acetate CoA-transferase (EC 2.8.3.8), encoded by MDA3821767.1 or MDA3821766.1.
- Butanal + NADH + H+ <-> n-Butanol + NAD in the cytosol. rxn02527 (EC 1.1.1.-), encoded by MDA3823007.1.
- ATP + CoA + Acetoacetate -> PPi + AMP + H+ + Acetoacetyl-CoA in the cytosol. Acetoacetate:CoA ligase (AMP-forming) (EC 6.2.1.16), encoded by MDA3822228.1 or MDA3822925.1 or MDA3821412.1.
- Phosphate + Butyryl-CoA <-> Butanoylphosphate + CoA in the cytosol. butanoyl-CoA:phosphate butanoyltransferase (EC 2.3.1.19), encoded by MDA3821057.1.

Genes: MDA3821767.1, MDA3821766.1, MDA3823007.1, MDA3822228.1, MDA3822925.1, MDA3821412.1, MDA3821057.1